# Cardiolipin Biosynthesis CL(14:1(9Z)/14:1(11Z)/18:0/20:1(11Z)) (PW010467)

Organism: Saccharomyces cerevisiae S288C
Source: YMDB

## Reactions of these enzymes among the pathway's metabolites
1. PA(14:1(9Z)/14:1(11Z)) + Hydrogen Ion + Cytidine triphosphate => Pyrophosphate + CDP-DG(14:1(9Z)/14:1(11Z)); enzyme: Phosphatidate cytidylyltransferase (CDS1), Phosphatidate cytidylyltransferase, mitochondrial (TAM41)
2. CDP-DG(14:1(9Z)/14:1(11Z)) + Glycerol 3-phosphate => PGP(16:0/16:0) + Hydrogen Ion + Cytidine monophosphate; enzyme: CDP-diacylglycerol--glycerol-3-phosphate 3-phosphatidyltransferase (PGS1)
3. PGP(16:0/16:0) + water => phosphate + PG(16:0/16:0); enzyme: Phosphatidylglycerophosphatase GEP4, mitochondrial (GEP4)
4. PG(16:0/16:0) + CDP-DG(18:0/20:1(11Z)) => Cytidine monophosphate + Hydrogen Ion + CL(14:1(9Z)/14:1(11Z)/18:0/20:1(11Z)); enzyme: Cardiolipin synthase (CRD1)
5. CL(14:1(9Z)/14:1(11Z)/18:0/20:1(11Z)) => 1-MLCL(0:0/16:0/16:0/16:0); enzyme: Cld1p (N1P9W4)
6. 2-MLCL(16:0/16:0/16:0/0:0) => CL(14:1(9Z)/14:1(11Z)/18:0/20:1(11Z)); enzyme: Taz1p (N1NWI7)

## Proteins
Probable 1-acyl-sn-glycerol-3-phosphate acyltransferase (SLC1, YDL052C, P33333); Glycerol-3-phosphate O-acyltransferase 1 (GPT1, YBL011W, P32784); Glycerol-3-phosphate O-acyltransferase 2 (GPT2, YKR067W, P36148); Lysophospholipid acyltransferase (ALE1, YOR175C, Q08548); CDP-diacylglycerol--glycerol-3-phosphate 3-phosphatidyltransferase (PGS1, YCL004W, P25578); Phosphatidate cytidylyltransferase (CDS1, YBR029C, P38221); Cardiolipin synthase (CRD1, YDL142C, Q07560); Lipase 5 (TGL5, YOR081C, Q12043); Lipase 4 (TGL4, YKR089C, P36165); Phosphatidylglycerophosphatase GEP4, mitochondrial (GEP4, YHR100C, P38812); Taz1p (N1NWI7); Cld1p (N1P9W4); Mitochondrial distribution and morphology protein 35 (MDM35, YKL053C-A, O60200); Mitochondrial distribution and morphology protein 10 (MDM10, YAL010C, P18409); Maintenance of mitochondrial morphology protein 1 (MMM1, YLL006W, P41800); Mitochondrial distribution and morphology protein 34 (MDM34, YGL219C, P53083); Phosphatidate cytidylyltransferase, mitochondrial (TAM41, YGR046W, P53230); Protein UPS1, mitochondrial (UPS1, YLR193C, Q05776); Lysophosphatidic acid:oleoyl-CoA acyltransferase 1 (LOA1, YPR139C, Q06508); Mitochondrial distribution and morphology protein 12 (MDM12, YOL009C, Q92328)

## Metabolites
Coenzyme A; Glycerol 3-phosphate; Pyrophosphate; LPA(16:0/0:0); Cytidine triphosphate; Palmityl-CoA; Dihydroxyacetone phosphate; Cytidine monophosphate; NADPH; NADP; hexadec-2-enoyl-CoA; palmitoyl-CoA; hydron; water; phosphate; PA(16:0/16:1(9Z)); CL(14:1(9Z)/14:1(11Z)/18:0/20:1(11Z)); 1-MLCL(0:0/16:0/16:0/16:0); 2-MLCL(16:0/16:0/16:0/0:0); CDP-DG(14:1(9Z)/14:1(11Z)); CDP-DG(18:0/20:1(11Z)); PA(14:1(9Z)/14:1(11Z)); PGP(16:0/16:0); PG(16:0/16:0); Glycerone phosphate